Transport, extracellular in Streptococcus parasanguinis SK236
Subsystem of AGORA2 Streptococcus parasanguinis SK236, a genome-scale metabolic model of Streptococcus parasanguinis SK236, version 2.01. It holds 129 reactions and 99 genes.

1. Acetaldehyde Reversible Transport
   Acetaldehyde [extracellular space] ⇌ Acetaldehyde [cytosol]

2. N-acetylglucosamine transport via proton symport irreversible
   N-acetyl-D-glucosamine [extracellular space] + proton [extracellular space] → N-acetyl-D-glucosamine [cytosol] + proton [cytosol]

3. N-Acetyl-D-glucosamine transport via PEP:Pyr PTS, EC 2.7.1.69
   N-acetyl-D-glucosamine [extracellular space] + Phosphoenolpyruvate [cytosol] → N-acetyl-D-glucosamine 6-phosphate(2-) [cytosol] + Pyruvate [cytosol]
   Genes: HMPREF9962_RS03445 and unknown genes

4. acetate transporter
   Acetate [extracellular space] ⇌ Acetate [cytosol]

5. adenine transport in via proton symport
   Adenine [extracellular space] + proton [extracellular space] → Adenine [cytosol] + proton [cytosol]

6. L-alanyl-L-aspartate transport via ABC system
   L-alanyl-L-aspartate [extracellular space] + ATP [cytosol] + Water [cytosol] → ADP [cytosol] + L-alanyl-L-aspartate [cytosol] + proton [cytosol] + hydrogenphosphate [cytosol]
   Genes: HMPREF9962_RS08830 or HMPREF9962_RS08840 or HMPREF9962_RS08835 or (HMPREF9962_RS00945 or HMPREF9962_RS08260 or HMPREF9962_RS03790 or HMPREF9962_RS08850)

7. L-alanyl-L-glutamine transport via ABC system
   L-alanyl-L-glutamine [extracellular space] + ATP [cytosol] + Water [cytosol] → ADP [cytosol] + L-alanyl-L-glutamine [cytosol] + proton [cytosol] + hydrogenphosphate [cytosol]
   Genes: HMPREF9962_RS08830 or HMPREF9962_RS08840 or HMPREF9962_RS08835 or (HMPREF9962_RS08850 or HMPREF9962_RS03790 or HMPREF9962_RS08260 or HMPREF9962_RS00945)

8. L-alanyl-L-glutamate transport via ABC system
   L-alanyl-L-glutamate [extracellular space] + ATP [cytosol] + Water [cytosol] → ADP [cytosol] + L-alanyl-L-glutamate [cytosol] + proton [cytosol] + hydrogenphosphate [cytosol]
   Genes: HMPREF9962_RS08830 or HMPREF9962_RS08840 or HMPREF9962_RS08835 or (HMPREF9962_RS08260 or HMPREF9962_RS00945 or HMPREF9962_RS08850 or HMPREF9962_RS03790)

9. L-alanylglycine transport via ABC system
   L-alanylglycine [extracellular space] + ATP [cytosol] + Water [cytosol] → ADP [cytosol] + L-alanylglycine [cytosol] + proton [cytosol] + hydrogenphosphate [cytosol]
   Genes: HMPREF9962_RS08830 or HMPREF9962_RS08840 or HMPREF9962_RS08835 or (HMPREF9962_RS08850 or HMPREF9962_RS03790 or HMPREF9962_RS08260 or HMPREF9962_RS00945)

10. L-alanyl-L-histidine transport via ABC system
   L-alanyl-L-histidine [extracellular space] + ATP [cytosol] + Water [cytosol] → ADP [cytosol] + L-alanyl-L-histidine [cytosol] + proton [cytosol] + hydrogenphosphate [cytosol]
   Genes: HMPREF9962_RS08830 or HMPREF9962_RS08840 or HMPREF9962_RS08835 or (HMPREF9962_RS08260 or HMPREF9962_RS00945 or HMPREF9962_RS08850 or HMPREF9962_RS03790)

11. L-alanyl-L-leucine transport via ABC system
   L-alanyl-L-leucine [extracellular space] + ATP [cytosol] + Water [cytosol] → ADP [cytosol] + L-alanyl-L-leucine [cytosol] + proton [cytosol] + hydrogenphosphate [cytosol]
   Genes: HMPREF9962_RS08830 or HMPREF9962_RS08840 or HMPREF9962_RS08835 or (HMPREF9962_RS08850 or HMPREF9962_RS03790 or HMPREF9962_RS08260 or HMPREF9962_RS00945)

12. L-alanyl-L-threonine transport via ABC system
   L-alanyl-L-threonine [extracellular space] + ATP [cytosol] + Water [cytosol] → ADP [cytosol] + L-alanyl-L-threonine [cytosol] + proton [cytosol] + hydrogenphosphate [cytosol]
   Genes: HMPREF9962_RS08830 or HMPREF9962_RS08840 or HMPREF9962_RS08835 or (HMPREF9962_RS08260 or HMPREF9962_RS00945 or HMPREF9962_RS08850 or HMPREF9962_RS03790)

13. L-Alanine Reversible Transport via Proton Symport
   L-alanine [extracellular space] + proton [extracellular space] ⇌ L-alanine [cytosol] + proton [cytosol]

14. arbutin transport via PEP:Pyr PTS
   Arbutin [extracellular space] + Phosphoenolpyruvate [cytosol] → Arbutin 6-phosphate [cytosol] + Pyruvate [cytosol]
   Genes: unknown genes and HMPREF9962_RS03445 and unknown genes

15. L-arabinose transport via ABC system, EC 3.6.3.17
   L-arabinose [extracellular space] + ATP [cytosol] + Water [cytosol] → ADP [cytosol] + L-arabinose [cytosol] + proton [cytosol] + hydrogenphosphate [cytosol]
   Genes: (HMPREF9962_RS08685 and HMPREF9962_RS08690 and HMPREF9962_RS08680) or HMPREF9962_RS07900

16. L arginine transport in via proton symport
   L-arginine [extracellular space] + proton [extracellular space] → L-arginine [cytosol] + proton [cytosol]

17. Y+Lat2 Utilized Transport
   L-arginine [extracellular space] + Ornithine [cytosol] ⇌ L-arginine [cytosol] + Ornithine [extracellular space]
   Genes: 1035185.3.691.peg

18. L-asparagine reversible transport via proton symport
   L-asparagine [extracellular space] + proton [extracellular space] ⇌ L-asparagine [cytosol] + proton [cytosol]

19. L-aspartate reversible transport via proton symport
   L-aspartate [extracellular space] + proton [extracellular space] ⇌ L-aspartate [cytosol] + proton [cytosol]

20. Biotin transport via ABC system
   ATP [cytosol] + Biotin [extracellular space] + Water [cytosol] → ADP [cytosol] + Biotin [cytosol] + proton [cytosol] + hydrogenphosphate [cytosol]
   Genes: 1035185.3.606_16.peg

21. Calcium transport via proton antiport, irreversible
   calcium(2+) [extracellular space] + proton [cytosol] → calcium(2+) [cytosol] + proton [extracellular space]

22. cadmium transport out via ABC system, EC 3.6.3.3, 3.6.3.46
   ATP [cytosol] + Cadmium [cytosol] + Water [cytosol] → ADP [cytosol] + Cadmium [extracellular space] + proton [cytosol] + hydrogenphosphate [cytosol]
   Genes: HMPREF9962_RS06200

23. cadmium transport out via antiport, reversible
   Cadmium [cytosol] + proton [extracellular space] + potassium [extracellular space] ⇌ Cadmium [extracellular space] + proton [cytosol] + potassium [cytosol]
   Genes: HMPREF9962_RS06325

24. potassium transport via uniport reversible (facilitated diffusion)
   potassium [extracellular space] ⇌ potassium [cytosol]

25. potassium proton antiporter irreversible
   proton [extracellular space] + potassium [cytosol] → proton [cytosol] + potassium [extracellular space]
   Genes: (HMPREF9962_RS06400 or HMPREF9962_RS07015) or HMPREF9962_RS06405

26. Zinc transport out via antiport
   proton [extracellular space] + potassium [extracellular space] + Zinc [cytosol] ⇌ proton [cytosol] + potassium [cytosol] + Zinc [extracellular space]
   Genes: HMPREF9962_RS06325

27. zinc transport via ABC system, EC 3.6.3.5
   ATP [cytosol] + Water [cytosol] + Zinc [extracellular space] → ADP [cytosol] + proton [cytosol] + hydrogenphosphate [cytosol] + Zinc [cytosol]
   Genes: HMPREF9962_RS08730 and unknown gene and (HMPREF9962_RS08735 or HMPREF9962_RS08655)

28. cellobiose transport via PEPPyr PTS
   cellobiose [extracellular space] + Phosphoenolpyruvate [cytosol] → 6-Phospho-beta-D-glucosyl-(1,4)-D-glucose [cytosol] + Pyruvate [cytosol]
   Genes: ((HMPREF9962_RS02800 or HMPREF9962_RS03820) and HMPREF9962_RS02795) or HMPREF9962_RS02805

29. L-cysteinylglycine transport via ABC system
   ATP [cytosol] + L-cysteinylglycine [extracellular space] + Water [cytosol] → ADP [cytosol] + L-cysteinylglycine [cytosol] + proton [cytosol] + hydrogenphosphate [cytosol]
   Genes: HMPREF9962_RS08830 or HMPREF9962_RS08840 or HMPREF9962_RS08835 or (HMPREF9962_RS08260 or HMPREF9962_RS00945 or HMPREF9962_RS08850 or HMPREF9962_RS03790)

30. CO2 Transporter via Diffusion
   Carbon dioxide [extracellular space] ⇌ Carbon dioxide [cytosol]

31. cobalt transport in/out via permease (no H+)
   Co2+ [cytosol] ⇌ Co2+ [extracellular space]
   Genes: HMPREF9962_RS06530 or HMPREF9962_RS03635

32. L-cysteine transport via ABC system, EC 3.6.3.21
   ATP [cytosol] + L-cysteine [extracellular space] + Water [cytosol] → ADP [cytosol] + L-cysteine [cytosol] + proton [cytosol] + hydrogenphosphate [cytosol]
   Genes: HMPREF9962_RS06745

33. diacetyl transport out via proton antiport
   Diacetyl [cytosol] + proton [extracellular space] → Diacetyl [extracellular space] + proton [cytosol]

34. M-diaminopimelic acid ABC transport
   meso-2,6-Diaminoheptanedioate [extracellular space] + ATP [cytosol] + Water [cytosol] → meso-2,6-Diaminoheptanedioate [cytosol] + ADP [cytosol] + proton [cytosol] + hydrogenphosphate [cytosol]

35. Gemcitabine (2,2-difluorodeoxycytidine) Purine nucleoside ABC transporter
   ATP [cytosol] + Gemcitabine [extracellular space] + Water [cytosol] → ADP [cytosol] + Gemcitabine [cytosol] + proton [cytosol] + hydrogenphosphate [cytosol]
   Genes: 1035185.3.271_22.peg or 1035185.3.272_23.peg or 1035185.3.273_24.peg or 1035185.3.274_25.peg or 1035185.3.279_23.peg

36. 2,2-Difluorodeoxyuridine export
   2,2-Difluorodeoxyuridine [cytosol] → 2,2-Difluorodeoxyuridine [extracellular space]
   Genes: 1035185.3.271_22.peg or 1035185.3.272_23.peg or 1035185.3.273_24.peg or 1035185.3.274_25.peg or 1035185.3.279_23.peg

37. ethanol reversible transport via proton symport
   Ethanol [extracellular space] + proton [extracellular space] ⇌ Ethanol [cytosol] + proton [cytosol]

38. iron (III) transport via ABC system, EC 3.6.3.30
   ATP [cytosol] + Fe3+ [extracellular space] + Water [cytosol] → ADP [cytosol] + Fe3+ [cytosol] + proton [cytosol] + hydrogenphosphate [cytosol]

39. iron III transport
   Fe3+ [extracellular space] → Fe3+ [cytosol]
   Genes: HMPREF9962_RS02220 and HMPREF9962_RS02215

40. Folate Transport by ABCa11
   ATP [cytosol] + Folate [cytosol] + Water [cytosol] → ADP [cytosol] + Folate [extracellular space] + proton [cytosol] + hydrogenphosphate [cytosol]
   Genes: 1035185.3.33_27.peg or 1035185.3.34_27.peg or 1035185.3.35_26.peg

41. formate transport via diffusion
   Formate [extracellular space] ⇌ Formate [cytosol]

42. D-fructose transport via PEP:Pyr PTS
   D-Fructose [extracellular space] + Phosphoenolpyruvate [cytosol] → D-Fructose 1-phosphate [cytosol] + Pyruvate [cytosol]
   Genes: unknown gene and HMPREF9962_RS01680 and HMPREF9962_RS01680 and HMPREF9962_RS01680 and HMPREF9962_RS03445

43. Galactitol transport via PEP:Pyr PTS
   galactitol [extracellular space] + Phosphoenolpyruvate [cytosol] → Galactitol 1-phosphate [cytosol] + Pyruvate [cytosol]
   Genes: unknown gene and HMPREF9962_RS03445 and unknown genes

44. D-galactose transport via ABC system, EC 3.6.3.17
   ATP [cytosol] + D-Galactose [extracellular space] + Water [cytosol] → ADP [cytosol] + D-Galactose [cytosol] + proton [cytosol] + hydrogenphosphate [cytosol]

45. D-glucosamine transport via PEP:Pyr PTS
   D-Glucosamine [extracellular space] + Phosphoenolpyruvate [cytosol] → D-Glucosamine 6-phosphate [cytosol] + Pyruvate [cytosol]
   Genes: HMPREF9962_RS03445 and unknown gene

46. Glycoaldehydye reversible transport
   glycolaldehyde [extracellular space] ⇌ glycolaldehyde [cytosol]

47. D-glucose transport via ABC system, EC 3.6.3.17
   ATP [cytosol] + D-glucose [extracellular space] + Water [cytosol] → ADP [cytosol] + D-glucose [cytosol] + proton [cytosol] + hydrogenphosphate [cytosol]
   Genes: (HMPREF9962_RS08690 and HMPREF9962_RS08680 and HMPREF9962_RS08685) or HMPREF9962_RS07900

48. D-glucose transport via PEP:Pyr PTS
   D-glucose [extracellular space] + Phosphoenolpyruvate [cytosol] → D-Glucose 6-phosphate [cytosol] + Pyruvate [cytosol]
   Genes: unknown genes and HMPREF9962_RS03445 and unknown gene

49. L-glutamate transport via proton symport, reversible
   L-glutamate [extracellular space] + proton [extracellular space] ⇌ L-glutamate [cytosol] + proton [cytosol]

50. Glycyl-L-asparagine transport via ABC system
   ATP [cytosol] + Glycyl-L-asparagine [extracellular space] + Water [cytosol] → ADP [cytosol] + Glycyl-L-asparagine [cytosol] + proton [cytosol] + hydrogenphosphate [cytosol]
   Genes: HMPREF9962_RS08830 or HMPREF9962_RS08840 or HMPREF9962_RS08835 or (HMPREF9962_RS08850 or HMPREF9962_RS03790 or HMPREF9962_RS08260 or HMPREF9962_RS00945)

51. Glycyl-L-aspartate transport via ABC system
   ATP [cytosol] + Glycyl-L-aspartate [extracellular space] + Water [cytosol] → ADP [cytosol] + Glycyl-L-aspartate [cytosol] + proton [cytosol] + hydrogenphosphate [cytosol]
   Genes: HMPREF9962_RS08830 or HMPREF9962_RS08840 or HMPREF9962_RS08835 or (HMPREF9962_RS08850 or HMPREF9962_RS03790 or HMPREF9962_RS08260 or HMPREF9962_RS00945)

52. Glycine betaine transport via ABC system
   ATP [cytosol] + glycine betaine [extracellular space] + Water [cytosol] → ADP [cytosol] + glycine betaine [cytosol] + proton [cytosol] + hydrogenphosphate [cytosol]
   Genes: HMPREF9962_RS08240 or HMPREF9962_RS08235

53. Gly-Cys ABC transporter
   ATP [cytosol] + Gly-Cys [extracellular space] + Water [cytosol] → ADP [cytosol] + Gly-Cys [cytosol] + proton [cytosol] + hydrogenphosphate [cytosol]
   Genes: HMPREF9962_RS08830 or HMPREF9962_RS08840 or HMPREF9962_RS08835 or (HMPREF9962_RS08850 or HMPREF9962_RS03790 or HMPREF9962_RS08260 or HMPREF9962_RS00945)

54. Glycyl-L-glutamine transport via ABC system
   ATP [cytosol] + Glycyl-L-glutamine [extracellular space] + Water [cytosol] → ADP [cytosol] + Glycyl-L-glutamine [cytosol] + proton [cytosol] + hydrogenphosphate [cytosol]
   Genes: HMPREF9962_RS08830 or HMPREF9962_RS08840 or HMPREF9962_RS08835 or (HMPREF9962_RS03790 or HMPREF9962_RS08850 or HMPREF9962_RS00945 or HMPREF9962_RS08260)

55. Glycyl-L-glutamate transport via ABC system
   ATP [cytosol] + Glycyl-L-glutamate [extracellular space] + Water [cytosol] → ADP [cytosol] + Glycyl-L-glutamate [cytosol] + proton [cytosol] + hydrogenphosphate [cytosol]
   Genes: HMPREF9962_RS08830 or HMPREF9962_RS08840 or HMPREF9962_RS08835 or (HMPREF9962_RS00945 or HMPREF9962_RS08260 or HMPREF9962_RS03790 or HMPREF9962_RS08850)

56. Transport of Glycylleucine by the Apical Pept1 Amino Acid Transporters
   Glycylleucine [extracellular space] + proton [extracellular space] → Glycylleucine [cytosol] + proton [cytosol]
   Genes: HMPREF9962_RS08830 or HMPREF9962_RS08840 or HMPREF9962_RS08835 or (HMPREF9962_RS03790 or HMPREF9962_RS08850 or HMPREF9962_RS00945 or HMPREF9962_RS08260)

57. Glycyl-L-methionine transport via ABC system
   ATP [cytosol] + Glycyl-L-methionine [extracellular space] + Water [cytosol] → ADP [cytosol] + Glycyl-L-methionine [cytosol] + proton [cytosol] + hydrogenphosphate [cytosol]
   Genes: HMPREF9962_RS08830 or HMPREF9962_RS08840 or HMPREF9962_RS08835 or (HMPREF9962_RS08260 or HMPREF9962_RS00945 or HMPREF9962_RS08850 or HMPREF9962_RS03790)

58. Glycyl-L-phenylalanine transport via ABC system
   ATP [cytosol] + Glycylphenylalanine [extracellular space] + Water [cytosol] → ADP [cytosol] + Glycylphenylalanine [cytosol] + proton [cytosol] + hydrogenphosphate [cytosol]
   Genes: HMPREF9962_RS08830 or HMPREF9962_RS08840 or HMPREF9962_RS08835 or (HMPREF9962_RS00945 or HMPREF9962_RS08260 or HMPREF9962_RS03790 or HMPREF9962_RS08850)

59. Glycyl-L-proline transport via ABC system
   ATP [cytosol] + Glycylproline [extracellular space] + Water [cytosol] → ADP [cytosol] + Glycylproline [cytosol] + proton [cytosol] + hydrogenphosphate [cytosol]
   Genes: HMPREF9962_RS08830 or HMPREF9962_RS08840 or HMPREF9962_RS08835 or (HMPREF9962_RS03790 or HMPREF9962_RS08850 or HMPREF9962_RS00945 or HMPREF9962_RS08260)

60. Glycyl-L-tyrosine transport via ABC system
   ATP [cytosol] + Glycyl-L-tyrosine [extracellular space] + Water [cytosol] → ADP [cytosol] + Glycyl-L-tyrosine [cytosol] + proton [cytosol] + hydrogenphosphate [cytosol]
   Genes: HMPREF9962_RS08830 or HMPREF9962_RS08840 or HMPREF9962_RS08835 or (HMPREF9962_RS00945 or HMPREF9962_RS08260 or HMPREF9962_RS03790 or HMPREF9962_RS08850)

61. H2O Transport via Diffusion
   Water [extracellular space] ⇌ Water [cytosol]

62. Heme transport via ABC system, EC 3.6.3.41
   ATP [cytosol] + Water [cytosol] + Protoheme [extracellular space] → ADP [cytosol] + proton [cytosol] + Protoheme [cytosol] + hydrogenphosphate [cytosol]

63. Mercury (Hg+2) ABC transporter
   ATP [cytosol] + Water [cytosol] + Hg2+ [cytosol] → ADP [cytosol] + proton [cytosol] + Hg2+ [extracellular space] + hydrogenphosphate [cytosol]
   Genes: HMPREF9962_RS06200

64. Transport of L-Histidine by Y+ Transporter
   L-histidine [cytosol] ⇌ L-histidine [extracellular space]
   Genes: 1035185.3.980_16.peg

65. L-isoleucine transport via ABC system
   ATP [cytosol] + Water [cytosol] + L-isoleucine [extracellular space] → ADP [cytosol] + proton [cytosol] + L-isoleucine [cytosol] + hydrogenphosphate [cytosol]
   Genes: 1035185.3.1417_22.peg or 1035185.3.1418_23.peg or 1035185.3.1419_26.peg or 1035185.3.1420_25.peg or 1035185.3.1421_24.peg

66. Transport of L-Isoleucine  via Sodium Symport
   L-isoleucine [extracellular space] + Sodium [extracellular space] → L-isoleucine [cytosol] + Sodium [cytosol]
   Genes: 1035185.3.441_27.peg

67. Lactose transport via PEP:Pyr PTS, EC 2.8.3.1
   Lactose [extracellular space] + Phosphoenolpyruvate [cytosol] → Lactose 6-phosphate [cytosol] + Pyruvate [cytosol]
   Genes: HMPREF9962_RS01145 or HMPREF9962_RS01140 or HMPREF9962_RS01145

68. L-leucine transport via ABC system
   ATP [cytosol] + Water [cytosol] + L-leucine [extracellular space] → ADP [cytosol] + proton [cytosol] + L-leucine [cytosol] + hydrogenphosphate [cytosol]
   Genes: 1035185.3.1417_22.peg or 1035185.3.1418_23.peg or 1035185.3.1419_26.peg or 1035185.3.1420_25.peg or 1035185.3.1421_24.peg

69. L-leucine reversible transport via proton symport
   proton [extracellular space] + L-leucine [extracellular space] ⇌ proton [cytosol] + L-leucine [cytosol]

70. Transport of L-Leucine via Sodium Symport
   L-leucine [extracellular space] + Sodium [extracellular space] → L-leucine [cytosol] + Sodium [cytosol]
   Genes: 1035185.3.441_27.peg

71. L-lysine reversible transport via proton symport
   proton [extracellular space] + L-lysine [extracellular space] ⇌ proton [cytosol] + L-lysine [cytosol]
   Genes: 1035185.3.1740_27.peg or 1035185.3.1741_28.peg

72. L-Lactate Reversible Transport via Proton Symport
   proton [extracellular space] + L-lactate [extracellular space] ⇌ proton [cytosol] + L-lactate [cytosol]

73. maltohexaose transport via ABC system
   ATP [cytosol] + Water [cytosol] + Maltohexaose [extracellular space] → ADP [cytosol] + proton [cytosol] + Maltohexaose [cytosol] + hydrogenphosphate [cytosol]
   Genes: HMPREF9962_RS05450 or HMPREF9962_RS05445 or HMPREF9962_RS05455

74. Maltotriose transport via ABC system, EC 3.6.3
   ATP [cytosol] + Water [cytosol] + maltotriose [extracellular space] → ADP [cytosol] + proton [cytosol] + maltotriose [cytosol] + hydrogenphosphate [cytosol]
   Genes: HMPREF9962_RS05455 and HMPREF9962_RS05445 and unknown gene and HMPREF9962_RS05450

75. maltose transport via ABC system, EC 3.6.3.19
   ATP [cytosol] + Water [cytosol] + Maltose [extracellular space] → ADP [cytosol] + proton [cytosol] + Maltose [cytosol] + hydrogenphosphate [cytosol]
   Genes: (HMPREF9962_RS08685 and HMPREF9962_RS08690 and HMPREF9962_RS08680) or HMPREF9962_RS07900 or (HMPREF9962_RS05445 and HMPREF9962_RS05455 and HMPREF9962_RS05450)

76. maltose transport via PEP:Pyr PTS
   Maltose [extracellular space] + Phosphoenolpyruvate [cytosol] → Maltose 6-phosphate [cytosol] + Pyruvate [cytosol]
   Genes: unknown genes and HMPREF9962_RS03445

77. D-mannose transport via PEP:Pyr PTS
   D-Mannose [extracellular space] + Phosphoenolpyruvate [cytosol] → D-Mannose 6-phosphate [cytosol] + Pyruvate [cytosol]
   Genes: HMPREF9962_RS04905 or (HMPREF9962_RS04915 and HMPREF9962_RS04910 and HMPREF9962_RS03445 and HMPREF9962_RS04915 and unknown gene)

78. L-methionyl-L-alanine transport via ABC system
   ATP [cytosol] + Water [cytosol] + L-methionyl-L-alanine [extracellular space] → ADP [cytosol] + proton [cytosol] + L-methionyl-L-alanine [cytosol] + hydrogenphosphate [cytosol]
   Genes: HMPREF9962_RS08830 or HMPREF9962_RS08840 or HMPREF9962_RS08835 or (HMPREF9962_RS08260 or HMPREF9962_RS00945 or HMPREF9962_RS08850 or HMPREF9962_RS03790)

79. D-methionine transport via ABC system
   ATP [cytosol] + Water [cytosol] + D-Methionine [extracellular space] → ADP [cytosol] + proton [cytosol] + D-Methionine [cytosol] + hydrogenphosphate [cytosol]
   Genes: unknown gene and HMPREF9962_RS06750 and HMPREF9962_RS06765

80. L-methionine S-oxide transport via ABC system
   ATP [cytosol] + Water [cytosol] + L-Methionine Sulfoxide [extracellular space] → ADP [cytosol] + proton [cytosol] + L-Methionine Sulfoxide [cytosol] + hydrogenphosphate [cytosol]
   Genes: HMPREF9962_RS06765 and unknown gene and HMPREF9962_RS06750

81. L-methionine R-oxide transport via ABC system
   ATP [cytosol] + Water [cytosol] + L-methionine-R-sulfoxide [extracellular space] → ADP [cytosol] + proton [cytosol] + L-methionine-R-sulfoxide [cytosol] + hydrogenphosphate [cytosol]
   Genes: unknown gene and HMPREF9962_RS06750 and HMPREF9962_RS06765

82. L-methionine transport via ABC system
   ATP [cytosol] + Water [cytosol] + L-methionine [extracellular space] → ADP [cytosol] + proton [cytosol] + L-methionine [cytosol] + hydrogenphosphate [cytosol]
   Genes: 1035185.3.1323_25.peg or 1035185.3.1325_23.peg or 1035185.3.1326_24.peg or 1035185.3.1394_23.peg or 1035185.3.1535_23.peg

83. Menaquinone secretion (menaquinone 7)
   Menaquinone 7 [extracellular space] → Menaquinone 7 [cytosol]

84. mannitol transport via PEP:Pyr PTS
   D-Mannitol [extracellular space] + Phosphoenolpyruvate [cytosol] → D-Mannitol 1-phosphate [cytosol] + Pyruvate [cytosol]
   Genes: unknown genes and HMPREF9962_RS03445

85. manganese transport via ABC system, EC 3.6.3.35
   ATP [cytosol] + Water [cytosol] + Mn2+ [extracellular space] → ADP [cytosol] + proton [cytosol] + Mn2+ [cytosol] + hydrogenphosphate [cytosol]
   Genes: HMPREF9962_RS08280 and HMPREF9962_RS08285 and HMPREF9962_RS08290 and unknown gene

86. manganese transport in via proton symport
   proton [extracellular space] + Mn2+ [extracellular space] → proton [cytosol] + Mn2+ [cytosol]
   Genes: HMPREF9962_RS07450

87. Nicotinic acid transport by proton symport reversible
   proton [cytosol] + Nicotinate [cytosol] ⇌ proton [extracellular space] + Nicotinate [extracellular space]

88. Sodium Proton Antiporter (H:Na Is 1:1)
   proton [extracellular space] + Sodium [cytosol] ⇌ proton [cytosol] + Sodium [extracellular space]
   Genes: HMPREF9962_RS07055 or (HMPREF9962_RS07055 and unknown gene)

89. Transport of Ammonium ion, EC 3.2.1.18
   Ammonium [extracellular space] ⇌ Ammonium [cytosol]

90. NMN permease
   NMN [extracellular space] → NMN [cytosol]
   Genes: 1035185.3.1124_8.peg

91. O2 transport in via diffusion
   O2 [extracellular space] → O2 [cytosol]

92. Lead (Pb+2) ABC transporter
   ATP [cytosol] + Water [cytosol] + Lead [cytosol] → ADP [cytosol] + proton [cytosol] + Lead [extracellular space] + hydrogenphosphate [cytosol]
   Genes: HMPREF9962_RS06200

93. phosphate transport via ABC system, EC 3.6.3.27
   ATP [cytosol] + Water [cytosol] + hydrogenphosphate [extracellular space] → ADP [cytosol] + proton [cytosol] + 2 hydrogenphosphate [cytosol]
   Genes: HMPREF9962_RS03155 and HMPREF9962_RS03150 and HMPREF9962_RS03145 and (HMPREF9962_RS03135 or HMPREF9962_RS03140)

94. PIt7ir
   3 Sodium [extracellular space] + hydrogenphosphate [extracellular space] → 3 Sodium [cytosol] + hydrogenphosphate [cytosol]
   Genes: WP_003012589.1 or HMPREF9962_RS05010

95. Pantothenate transport via ECF transporter
   ATP [cytosol] + Water [cytosol] + (R)-Pantothenate [extracellular space] → ADP [cytosol] + proton [cytosol] + hydrogenphosphate [cytosol] + (R)-Pantothenate [cytosol]
   Genes: 1035185.3.448.peg

96. L-proline transport via ABC system
   ATP [cytosol] + Water [cytosol] + L-proline [extracellular space] → ADP [cytosol] + proton [cytosol] + hydrogenphosphate [cytosol] + L-proline [cytosol]
   Genes: HMPREF9962_RS08240 or HMPREF9962_RS08235

97. Putrescine-ABC transport, EC 3.6.3.31
   ATP [cytosol] + Water [cytosol] + Putrescine [extracellular space] → ADP [cytosol] + proton [cytosol] + hydrogenphosphate [cytosol] + Putrescine [cytosol]
   Genes: unknown gene and HMPREF9962_RS01025 and unknown gene and HMPREF9962_RS01035 and unknown gene and HMPREF9962_RS01030 and HMPREF9962_RS01020

98. Pyridoxamine transport via ECF transporter
   ATP [cytosol] + Water [cytosol] + Pyridoxamine [extracellular space] → ADP [cytosol] + proton [cytosol] + hydrogenphosphate [cytosol] + Pyridoxamine [cytosol]

99. Pyridoxine transport via ECF transporter
   ATP [cytosol] + Water [cytosol] + Pyridoxine [extracellular space] → ADP [cytosol] + proton [cytosol] + hydrogenphosphate [cytosol] + Pyridoxine [cytosol]
   Genes: 1035185.3.1773_18.peg

100. Ubiquinone-8 uptake via ABC transporter
   ATP [cytosol] + Water [cytosol] + Ubiquinone-8 [extracellular space] → ADP [cytosol] + proton [cytosol] + hydrogenphosphate [cytosol] + Ubiquinone-8 [cytosol]

101. riboflavin transport in via proton symport reversible
   proton [extracellular space] + Riboflavin [extracellular space] ⇌ proton [cytosol] + Riboflavin [cytosol]
   Genes: HMPREF9962_RS07030

102. Riboflavin Transport (ATP Dependent)
   ATP [cytosol] + Water [cytosol] + Riboflavin [extracellular space] → ADP [cytosol] + proton [cytosol] + hydrogenphosphate [cytosol] + Riboflavin [cytosol]
   Genes: 1035185.3.1382.peg

103. salicin transport via PEP:Pyr PTS
   Phosphoenolpyruvate [cytosol] + Salicin [extracellular space] → Pyruvate [cytosol] + Salicin 6-phosphate [cytosol]
   Genes: unknown genes and HMPREF9962_RS03445 and unknown genes

104. D sorbitol transport via PEPPyr PTS
   Phosphoenolpyruvate [cytosol] + D-glucitol [extracellular space] → Pyruvate [cytosol] + D-Sorbitol 6-phosphate [cytosol]
   Genes: HMPREF9962_RS03445 and unknown genes

105. L-serine reversible transport via proton symport
   proton [extracellular space] + L-serine [extracellular space] ⇌ proton [cytosol] + L-serine [cytosol]

106. sulfate transport in via proton symport
   proton [extracellular space] + sulfate [extracellular space] ⇌ proton [cytosol] + sulfate [cytosol]

107. spermidine transport via ABC system, EC 3.6.3.31
   ATP [cytosol] + Water [cytosol] + Spermidine [extracellular space] → ADP [cytosol] + proton [cytosol] + hydrogenphosphate [cytosol] + Spermidine [cytosol]
   Genes: HMPREF9962_RS01020 and HMPREF9962_RS01030 and unknown gene and HMPREF9962_RS01035 and unknown gene and HMPREF9962_RS01025 and unknown gene

108. Succinate transport via diffusion
   Succinate [cytosol] ⇌ Succinate [extracellular space]

109. sucrose transport via PEP:Pyr PTS, EC 2.7.1.69
   Phosphoenolpyruvate [cytosol] + Sucrose [extracellular space] → Pyruvate [cytosol] + Sucrose 6-phosphate [cytosol]
   Genes: HMPREF9962_RS03445 and HMPREF9962_RS06570 and unknown gene and HMPREF9962_RS06570

110. thiamine transport via ABC system
   ATP [cytosol] + Water [cytosol] + Thiamin [extracellular space] → ADP [cytosol] + proton [cytosol] + hydrogenphosphate [cytosol] + Thiamin [cytosol]
   Genes: 1035185.3.1034_24.peg or 1035185.3.1035_23.peg or 1035185.3.1036_25.peg

111. L-threonine reversible transport via proton symport
   proton [extracellular space] + L-threonine [extracellular space] ⇌ proton [cytosol] + L-threonine [cytosol]

112. Trimethylamine N-oxide transport via proton symport, reversible
   proton [extracellular space] + Trimethylamine N-oxide [extracellular space] ⇌ proton [cytosol] + Trimethylamine N-oxide [cytosol]

113. Trimethylamine transport via proton symport, reversible
   proton [extracellular space] + trimethylamine [extracellular space] ⇌ proton [cytosol] + trimethylamine [cytosol]

114. trehalose transport via PEP:Pyr PTS, EC 2.7.1.69
   Phosphoenolpyruvate [cytosol] + Trehalose [extracellular space] → Pyruvate [cytosol] + alpha,alpha-Trehalose 6-phosphate [cytosol]
   Genes: unknown genes and HMPREF9962_RS03445 and unknown gene

115. uracil transport in via proton symport
   proton [extracellular space] + uracil [extracellular space] → proton [cytosol] + uracil [cytosol]
   Genes: HMPREF9962_RS01965

116. L-valine transport via ABC system
   ATP [cytosol] + Water [cytosol] + L-valine [extracellular space] → ADP [cytosol] + proton [cytosol] + hydrogenphosphate [cytosol] + L-valine [cytosol]
   Genes: 1035185.3.1417_22.peg or 1035185.3.1418_23.peg or 1035185.3.1419_26.peg or 1035185.3.1420_25.peg or 1035185.3.1421_24.peg

117. L-Valine Transport in via Sodium Symport
   Sodium [extracellular space] + L-valine [extracellular space] → Sodium [cytosol] + L-valine [cytosol]
   Genes: 1035185.3.441_27.peg

118. xanthine transport in via proton symport
   proton [extracellular space] + Xanthine [extracellular space] → proton [cytosol] + Xanthine [cytosol]
   Genes: WP_003011595.1 or HMPREF9962_RS02180

119. Major Facilitator(MFS) TCDB:2.A.1.14.6
   Chloride [extracellular space] ⇌ Chloride [cytosol]
   Genes: HMPREF9962_RS02615 or HMPREF9962_RS02565

120. 7-Aminoclonazepam transport, reversible, hypothetical reaction
   7-Aminoclonazepam [extracellular space] ⇌ 7-Aminoclonazepam [cytosol]

121. 7-Amino Nitrozepam transport, reversible, hypothetical reaction
   7-Amino Nitrozepam [extracellular space] ⇌ 7-Amino Nitrozepam [cytosol]

122. Chloramphenicol transport, reversible, hypothetical reaction
   Chloramphenicol [extracellular space] ⇌ Chloramphenicol [cytosol]

123. Clonazepam transport, reversible, hypothetical reaction
   Clonazepam [extracellular space] ⇌ Clonazepam [cytosol]

124. Nitrosochloramphenicol transport, reversible, hypothetical reaction
   Nitrosochloramphenicol [extracellular space] ⇌ Nitrosochloramphenicol [cytosol]

125. Nitrazepam transport, reversible, hypothetical reaction
   Nitrazepam, Benzalin, Neozepam [extracellular space] ⇌ Nitrazepam, Benzalin, Neozepam [cytosol]

126. Copper transport via ABC system, EC 3.6.3.4
   ATP [cytosol] + Cu2+ [extracellular space] + Water [cytosol] → ADP [cytosol] + Cu2+ [cytosol] + proton [cytosol] + hydrogenphosphate [cytosol]
   Genes: WP_003013151.1 or HMPREF9962_RS06200

127. Copper export via ATPase, EC 3.6.3, 3.6.3.4
   ATP [cytosol] + Cu2+ [cytosol] + Water [cytosol] → ADP [cytosol] + Cu2+ [extracellular space] + proton [cytosol] + hydrogenphosphate [cytosol]
   Genes: HMPREF9962_RS06200 or WP_003013151.1

128. magnesium transport via ABC system, EC 3.6.3.2
   ATP [cytosol] + Water [cytosol] + magnesium [extracellular space] → ADP [cytosol] + proton [cytosol] + magnesium [cytosol] + hydrogenphosphate [cytosol]

129. magnesium transport in/out via permease (no H+)
   magnesium [cytosol] ⇌ magnesium [extracellular space]
   Genes: (WP_003005422.1 or WP_003012135.1) or (HMPREF9962_RS06530 or HMPREF9962_RS03635)